Cardiolipin Biosynthesis CL(14:1(9Z)/14:1(11Z)/14:1(11Z)/30:0) (SMP0009503, PW010361)

Organism: Saccharomyces cerevisiae
Category: Metabolite Pathway / Metabolic

Summary:
The biosynthesis of cardiolipin (CL) begins in the endoplasmic reticulum. Glycerone phosphate interacts with an NADPH resulting in the release of NADP and glycerol 3-phosphate. Glycerol 3-phosphate reacts with glycerol-3-phosphate O-acyltransferase resulting in the release of 1-acyl-sn-glycerol 3-phosphate (lysophosphatidic acid or LysoPA). The resulting compound reacts with an acyl-CoA via lysophosphatidate acyltransferase, resulting in the release of a phosphatidic acid (PA or 1,2-diacyl-sn-glycerol 3-phosphate). Phosphatidic acid is transported to the mitochondrial outer membrane. Once in, it gets transported into the mitochondrial inner membrane. The phosphatidic acid reacts with cytidine triphosphate through a phosphatidate cytidyltransferase resulting in the release of a CDP-diacylglycerol (CDP-DG). The resulting compound reacts with a glycerol 3-phosphate through a CDP-diacylglycerol-glycerol-3-phosphate 3-phosphatidyltransferase resulting in the release of cytidine monophosphate and phosphatidylglycerophosphate (PGP). PGP reacts with phosphatidylglycerophosphatase GEP4 resulting in the release of phosphatidylglycerol (PG). PG reacts with a CDP-DG through a cardiolipin synthase resulting in the release of CL and cytidine monophosphate. Cardiolipin remodelling begins with the removal of an acyl chain to form 1-monolysocardiolipin (1-MLCL) via the lipase Cld1p. This is followed by the enzyme Taz1p transferring an acyl chain from a phospholipid (e.g. phosphatidylcholine) to reform cardiolipin.

Reactions:
1. Hydrogen Ion + Glycerone phosphate + NADPH => NADP + Glycerol 3-phosphate
2. (2E)-Hexadecenoyl-CoA + Glycerol 3-phosphate => Coenzyme A + 1-palmitoylglycerol 3-phosphate; enzyme: Glycerol-3-phosphate O-acyltransferase (GPT2, SCT1)
3. Palmityl-CoA + 1-palmitoylglycerol 3-phosphate => Coenzyme A + PA(14:1(9Z)/14:1(11Z)); enzyme: oleoyl-CoA: lysophosphatidate acyltransferase (LOA1, ALE1, TGL4, SLC1, TGL5)
4. Transport: PA(14:1(9Z)/14:1(11Z)) [Endoplasmic Reticulum] => PA(14:1(9Z)/14:1(11Z)) [Mitochondrial Outer Membrane]; transporter: ERMES COMPLEX (MMM1, MDM12, MDM10, MDM34)
5. Transport: PA(14:1(9Z)/14:1(11Z)) [Mitochondrial Outer Membrane] => PA(14:1(9Z)/14:1(11Z)) [Inner Membrane]; transporter: Ups1/Mdm35p heterodimer (UPS1, MDM35)
6. Cytidine triphosphate + Hydrogen Ion + PA(14:1(9Z)/14:1(11Z)) => CDP-DG(14:1(9Z)/14:1(11Z)) + Pyrophosphate; enzyme: Phosphatidate cytidylyltransferase (CDS1, TAM41); EC 2.7.7.41
7. CDP-DG(14:1(9Z)/14:1(11Z)) + Glycerol 3-phosphate => Cytidine monophosphate + PGP(16:0/16:0) + Hydrogen Ion; enzyme: CDP-diacylglycerol--glycerol-3-phosphate 3-phosphatidyltransferase (PGS1); EC 2.7.8.5
8. Water + PGP(16:0/16:0) => PG(16:0/16:0) + Phosphate; enzyme: Phosphatidylglycerophosphatase GEP4, mitochondrial (GEP4); EC 3.1.3.27
9. PG(16:0/16:0) + CDP-DG(14:1(11Z)/30:0) => Cytidine monophosphate + Hydrogen Ion + CL(14:1(9Z)/14:1(11Z)/14:1(11Z)/30:0); enzyme: Cardiolipin synthase (CMP-forming) (CRD1); EC 2.7.8.41
10. CL(14:1(9Z)/14:1(11Z)/14:1(11Z)/30:0) => CL(14:1(9Z)/14:1(11Z)/14:1(11Z)/30:0) (the change is not specified)
11. CL(14:1(9Z)/14:1(11Z)/14:1(11Z)/30:0) => 1-MLCL(0:0/16:0/16:0/16:0); enzyme: lipase Cldp1 (CENPK1137D_3078)
12. 1-MLCL(0:0/16:0/16:0/16:0) => 2-MLCL(16:0/16:0/16:0/0:0)
13. 2-MLCL(16:0/16:0/16:0/0:0) => 2-MLCL(16:0/16:0/16:0/0:0) (the change is not specified)
14. 2-MLCL(16:0/16:0/16:0/0:0) => CL(14:1(9Z)/14:1(11Z)/14:1(11Z)/30:0); enzyme: transacylase Taz1p (CENPK1137D_1833)

Proteins:
Glycerol-3-phosphate O-acyltransferase 2 (GPT2, P36148); Glycerol-3-phosphate O-acyltransferase 1 (SCT1, P32784); acyl-CoA:lyso-phospholipid acyltransferase (ALE1, Q08548); Probable 1-acyl-sn-glycerol-3-phosphate acyltransferase (SLC1, P33333); Lipase 4 (TGL4, P36165); Lysophosphatidic acid:oleoyl-CoA acyltransferase 1 (LOA1, Q06508); Lipase 5 (TGL5, Q12043); CDP-diacylglycerol--glycerol-3-phosphate 3-phosphatidyltransferase (PGS1, P25578); Phosphatidate cytidylyltransferase, mitochondrial (TAM41, P53230); Phosphatidylglycerophosphatase GEP4, mitochondrial (GEP4, P38812); Protein UPS1, mitochondrial (UPS1, Q05776); Mitochondrial distribution and morphology protein 34 (MDM34, P53083); Phosphatidate cytidylyltransferase (CDS1, P38221); Mitochondrial distribution and morphology protein 35 (MDM35, O60200); Maintenance of mitochondrial morphology protein 1 (MMM1, P41800); Mitochondrial distribution and morphology protein 10 (MDM10, P18409); Mitochondrial distribution and morphology protein 12 (MDM12, Q92328); Cardiolipin synthase (CMP-forming) (CRD1, Q07560); lipase Cldp1 (CENPK1137D_3078, N1P9W4); transacylase Taz1p (CENPK1137D_1833, N1NWI7)

Metabolites:
(2E)-Hexadecenoyl-CoA; 1-MLCL(0:0/16:0/16:0/16:0); 1-palmitoylglycerol 3-phosphate; 2-MLCL(16:0/16:0/16:0/0:0); CDP-DG(14:1(11Z)/30:0); CDP-DG(14:1(9Z)/14:1(11Z)); CL(14:1(9Z)/14:1(11Z)/14:1(11Z)/30:0); Coenzyme A; Cytidine monophosphate; Cytidine triphosphate; Glycerol 3-phosphate; Glycerone phosphate; Hydrogen Ion; NADP; NADPH; PA(14:1(9Z)/14:1(11Z)); PG(16:0/16:0); PGP(16:0/16:0); Palmityl-CoA; Phosphate; Pyrophosphate; Water

References:
PMID 8196651, PMID 7961476, PMID 15210723, PMID 7476212, PMID 8789261, PMID 9169874, PMID 11544256, PMID 8196765, PMID 24374639, PMID 7608137, PMID 1332308, PMID 8972579, PMID 8203164